Vitamin B12 metabolism in Lactococcus garvieae UNIUD074
Subsystem of AGORA2 Lactococcus garvieae UNIUD074, a genome-scale metabolic model of Lactococcus garvieae UNIUD074, version 2.01. It holds 6 reactions.
Reactions are grouped by the subsystem they have in other AGORA2 strains.

1. Cobinamide adenyltransferase (CBIAT), EC 2.5.1.17
   ATP + Cobinamide + H+ <-> Adenosyl cobinamide + triphosphate(5-)  (cytoplasm)
   MetaNetX MNXR81868

2. Adenosyl cobinamide kinase (ADOCBIK), EC 2.7.1.156
   Adenosyl cobinamide + ATP -> Adenosyl cobinamide phosphate + ADP + H+  (cytoplasm)
   MetaNetX MNXR81559

3. Adenosyl cobinamide phosphate guanyltransferase (ACBIPGT), EC 2.7.1.156
   Adenosyl cobinamide phosphate + GTP + H+ -> Adenosine-GDP-cobinamide + Diphosphate  (cytoplasm)
   MetaNetX MNXR356

4. Adenosylcobalamin 5-phosphate synthase (ADOCBLS), EC 3.1.3.73
   Adenosine-GDP-cobinamide + N1-(alpha-D-ribosyl)-5,6-dimethylbenzimidazole -> Adenosylcobalamin + GMP + H+  (cytoplasm)
   MetaNetX MNXR81563

5. Oxygen Independent coproporphyrinogen-III oxidase (CPPPGO2), EC 1.3.99.22
   2 S-Adenosyl-L-methionine + Coproporphyrinogen III -> 2 CO2 + 2 5-Deoxyadenosine + 2 L-methionine + Protoporphyrinogen IX  (cytoplasm)
   MetaNetX MNXR1273

6. alpha-ribazole 5-phosphate phosphatase (RZ5PP), EC 3.1.3.-
   N1-(5-Phospho-alpha-D-ribosyl)-5,6-dimethylbenzimidazole + H2O -> phosphate + N1-(alpha-D-ribosyl)-5,6-dimethylbenzimidazole  (cytoplasm)
   MetaNetX MNXR4671